One subsystem of Bacillus_subtilis_subsp._subtilis_str._168_SEED_model (yw595/SEED), a genome-scale metabolic model of Bacillus subtilis subsp. subtilis str. 168: 5 reactions and 3 genes.

1. MECDPDH
   NADH + H+ + 2-C-methyl-D-erythritol2-4-cyclodiphosphate → H2O + NAD + 1-Hydroxy-2-methyl-2-butenyl 4-diphosphate  (cytosol)
   Genes: peg.2511

2. 1-hydroxy-2-methyl-2-(E)-butenyl 4-diphosphate reductase (ipdp), EC 1.17.1.2
   NADH + H+ + 1-Hydroxy-2-methyl-2-butenyl 4-diphosphate → H2O + NAD + Isopentenyldiphosphate  (cytosol)
   Genes: peg.2520

3. Geranyl-diphosphate:isopentenyl-diphosphate geranyltrans-transferase, EC 2.5.1.10
   Isopentenyldiphosphate + Geranyldiphosphate → PPi + Farnesyldiphosphate  (cytosol)
   Genes: peg.2432

4. Dimethylallyl-diphosphate:isopentenyl-diphosphate, EC 2.5.1.10
   Isopentenyldiphosphate + DMAPP → PPi + Geranyldiphosphate  (cytosol)
   Genes: peg.2432

5. 1-hydroxy-2-methyl-2-(E)-butenyl 4-diphosphate reductase (dmpp), EC 1.17.1.2
   NADH + H+ + 1-Hydroxy-2-methyl-2-butenyl 4-diphosphate → H2O + NAD + DMAPP  (cytosol)
   Genes: peg.2520

Genes: peg.2520, peg.2511, peg.2432

Subsystem: Isoprenoid Biosynthesis